Bile acid metabolism in Salmonella enterica subsp enterica serovar Newport str CVM 35202
Subsystem of AGORA2 Salmonella enterica subsp enterica serovar Newport str CVM 35202, a genome-scale metabolic model of Salmonella enterica subsp enterica serovar Newport str CVM 35202, version 2.01. It holds 3 reactions and 2 genes.

- Glycodeoxycholic Acid + H2O => deoxycholic acid + Glycine + H+ in the periplasm. Glycodeoxycholate hydrolysis by bile salt hydrolase (EC 3.5.1.24), periplasmatic, no gene assigned.
- 3alpha,7alpha,12alpha,24-Tetrahydroxy-5beta-cholestanoyl-CoA + NAD+ <=> 3alpha,7alpha,12alpha-trihydroxy-24-oxo-5beta-cholestan-26-oyl-CoA(4-) + H+ + NADH in the cytosol. rxn03289, encoded by SEEN202_RS38815 or SEEN202_RS30590.
- H2O + Taurodeoxycholic acid => deoxycholic acid + Taurine in the periplasm. Taurodeoxycholate hydrolysis by bile salt hydrolase (EC 3.5.1.24), periplasmatic, no gene assigned.